# Alanine, aspartate and glutamate metabolism - Streptococcus mutans GS-5 (serotype c)
KEGG pathway smut00250
Organism: Streptococcus mutans GS-5 (serotype c) (Prokaryotes > Bacteria > Bacilli > Streptococcus)
Projected from a reference pathway through KEGG orthologs, so not all of it need apply to this organism.
Class: Metabolism > Amino acid metabolism

[Reactions]
Succinate semialdehyde => Succinate. Succinate semialdehyde + NAD+ + H2O <=> Succinate + NADH + H+ (R00713, EC 1.2.1.16). Catalysed by succinate-semialdehyde dehydrogenase / glutarate-semialdehyde dehydrogenase: SMUGS5_09575.
Succinate semialdehyde => Succinate. Succinate semialdehyde + NADP+ + H2O <=> Succinate + NADPH + H+ (R00714, EC 1.2.1.16, 1.2.1.79). Catalysed by succinate-semialdehyde dehydrogenase / glutarate-semialdehyde dehydrogenase: SMUGS5_09575.
L-Glutamate <=> Ammonia + 2-Oxoglutarate. L-Glutamate + NADP+ + H2O <=> 2-Oxoglutarate + Ammonia + NADPH + H+ (R00248, EC 1.4.1.13, 1.4.1.4). Catalysed by glutamate dehydrogenase (NADP+): SMUGS5_04035; glutamate synthase (NADPH) large chain: SMUGS5_01510; glutamate synthase (NADPH) small chain: gltD (SMUGS5_01515).
L-Glutamine + 2-Oxoglutarate => L-Glutamate. 2 L-Glutamate + NADP+ <=> L-Glutamine + 2-Oxoglutarate + NADPH + H+ (R00114, EC 1.4.1.13). Catalysed by glutamate synthase (NADPH) large chain: SMUGS5_01510; glutamate synthase (NADPH) small chain: gltD.
L-Glutamate => L-Glutamine. ATP + L-Glutamate + Ammonia <=> ADP + Orthophosphate + L-Glutamine (R00253, EC 6.3.1.2). Catalysed by glutamine synthetase: SMUGS5_01505.
L-Glutamine => Ammonia + L-Glutamate. L-Glutamine + H2O <=> L-Glutamate + Ammonia (R00256, EC 6.3.5.5). Catalysed by carbamoyl-phosphate synthase large subunit: carB (SMUGS5_03820); carbamoyl-phosphate synthase small subunit: SMUGS5_03815.
L-Glutamine => Carbamoyl phosphate. 2 ATP + L-Glutamine + HCO3- + H2O <=> 2 ADP + Orthophosphate + L-Glutamate + Carbamoyl phosphate (R00575, EC 6.3.5.5). Catalysed by carbamoyl-phosphate synthase large subunit: carB; carbamoyl-phosphate synthase small subunit: SMUGS5_03815.
2-Oxoglutaramate => 2-Oxoglutarate. 2-Oxoglutaramate + H2O <=> 2-Oxoglutarate + Ammonia (R00269, EC 3.5.1.3). Catalysed by omega-amidase: SMUGS5_08660.
L-Glutamine => D-Glucosamine 6-phosphate. L-Glutamine + D-Fructose 6-phosphate <=> L-Glutamate + D-Glucosamine 6-phosphate (R00768, EC 2.6.1.16). Catalysed by glutamine---fructose-6-phosphate transaminase (isomerizing): SMUGS5_05275.
L-Glutamine => 5-Phosphoribosylamine. 5-Phosphoribosylamine + Diphosphate + L-Glutamate <=> L-Glutamine + 5-Phospho-alpha-D-ribose 1-diphosphate + H2O (R01072, EC 2.4.2.14). Catalysed by amidophosphoribosyltransferase: SMUGS5_00145.
L-Alanine <=> Pyruvate. L-Alanine + 2-Oxoglutarate <=> Pyruvate + L-Glutamate (R00258, EC 2.6.1.2). Catalysed by alanine-synthesizing transaminase: SMUGS5_08205.
2-Oxosuccinamate => Oxaloacetate. 2-Oxosuccinamate + H2O <=> Oxaloacetate + Ammonia (R00348, EC 3.5.1.3). Catalysed by omega-amidase: SMUGS5_08660.
L-Asparagine => L-Aspartate. L-Asparagine + H2O <=> L-Aspartate + Ammonia (R00485, EC 3.5.1.1). Catalysed by L-asparaginase: SMUGS5_08225.
L-Asparagine => 2-Oxosuccinamate. L-Asparagine + 2-Oxo acid <=> 2-Oxosuccinamate + L-Amino acid (R01346, EC 2.6.1.14). Catalysed by asparagine---oxo-acid transaminase: SMUGS5_05875.
L-Aspartate => N6-(1,2-Dicarboxyethyl)-AMP. GTP + IMP + L-Aspartate <=> GDP + Orthophosphate + N6-(1,2-Dicarboxyethyl)-AMP (R01135, EC 6.3.4.4). Catalysed by adenylosuccinate synthase: SMUGS5_01065.
N6-(1,2-Dicarboxyethyl)-AMP => Fumarate. N6-(1,2-Dicarboxyethyl)-AMP <=> Fumarate + AMP (R01083, EC 4.3.2.2). Catalysed by adenylosuccinate lyase: SMUGS5_00250.
L-Aspartate => N-Carbamoyl-L-aspartate. Carbamoyl phosphate + L-Aspartate <=> Orthophosphate + N-Carbamoyl-L-aspartate (R01397, EC 2.1.3.2). Catalysed by aspartate carbamoyltransferase catalytic subunit: pyrB (SMUGS5_03810).
L-Aspartate => N-(L-Arginino)succinate. ATP + L-Citrulline + L-Aspartate <=> AMP + Diphosphate + N-(L-Arginino)succinate (R01954, EC 6.3.4.5). Catalysed by argininosuccinate synthase: SMUGS5_01360.
N-(L-Arginino)succinate => Fumarate. N-(L-Arginino)succinate <=> Fumarate + L-Arginine (R01086, EC 4.3.2.1). Catalysed by argininosuccinate lyase: SMUGS5_01365.

[Compounds on the reference map, across all species]
Ammonia; Pyruvate; L-Glutamate; 2-Oxoglutarate; Oxaloacetate; L-Alanine; Succinate; L-Aspartate; L-Glutamine; Fumarate; L-Asparagine; Citrate; Carbamoyl phosphate; Succinate semialdehyde; 4-Aminobutanoate; D-Glucosamine 6-phosphate; D-Aspartate; N-Carbamoyl-L-aspartate; 2-Oxoglutaramate; N-Acetyl-L-aspartate; 2-Oxosuccinamate; 5-Phosphoribosylamine; N-(L-Arginino)succinate; N6-(1,2-Dicarboxyethyl)-AMP; (S)-1-Pyrroline-5-carboxylate; N-Acetylaspartylglutamate; beta-Citryl-L-glutamate; N-Acetylaspartylglutamylglutamate

[Related pathways]
Glycolysis / Gluconeogenesis; Citrate cycle (TCA cycle); Arginine biosynthesis; Purine metabolism; Pyrimidine metabolism; Glycine, serine and threonine metabolism; Monobactam biosynthesis; Lysine biosynthesis; Arginine and proline metabolism; Histidine metabolism; Cyanoamino acid metabolism; D-Amino acid metabolism; Glutathione metabolism; Amino sugar and nucleotide sugar metabolism; Pyruvate metabolism; Glyoxylate and dicarboxylate metabolism; Butanoate metabolism; C5-Branched dibasic acid metabolism; Nicotinate and nicotinamide metabolism; Pantothenate and CoA biosynthesis; Porphyrin metabolism; Nitrogen metabolism
